A KEGG organism pathway
Organism: Thalassotalea sp. LPB0316 (Prokaryotes > Bacteria > other Gammaproteobacteria > Thalassotalea) (part 1 of 2)
Derived from the reference map by orthology, which does not show that the pathway is active here.

[Reaction sequence 1]
1) Pyruvate <=> (S)-2-Acetolactate. (S)-2-Acetolactate + CO2 <=> 2 Pyruvate (R00226, EC 2.2.1.6). Catalysed by acetolactate synthase I/II/III large subunit: LP316_02915, LP316_09915; acetolactate synthase I/III small subunit: ilvN (LP316_09910); acetolactate synthase II small subunit: ilvM (LP316_02910).
2) (S)-2-Acetolactate <=> 3-Hydroxy-3-methyl-2-oxobutanoic acid (R05071, EC 1.1.1.86). Catalysed by ketol-acid reductoisomerase: ilvC (LP316_02930).
3) 3-Hydroxy-3-methyl-2-oxobutanoic acid <=> (R)-2,3-Dihydroxy-3-methylbutanoate. (R)-2,3-Dihydroxy-3-methylbutanoate + NADP+ <=> 3-Hydroxy-3-methyl-2-oxobutanoic acid + NADPH + H+ (R04440, EC 1.1.1.86). Catalysed by ketol-acid reductoisomerase: ilvC.
  Alternative to steps 2-3: (S)-2-Acetolactate => (R)-2,3-Dihydroxy-3-methylbutanoate. (R)-2,3-Dihydroxy-3-methylbutanoate + NADP+ <=> (S)-2-Acetolactate + NADPH + H+ (R04439, EC 1.1.1.86). Catalysed by ketol-acid reductoisomerase: ilvC.
4) (R)-2,3-Dihydroxy-3-methylbutanoate <=> 3-Methyl-2-oxobutanoic acid. (R)-2,3-Dihydroxy-3-methylbutanoate <=> 3-Methyl-2-oxobutanoic acid + H2O (R04441, EC 4.2.1.9). Catalysed by dihydroxy-acid dehydratase: ilvD (LP316_02900).
5) 3-Methyl-2-oxobutanoic acid <=> L-Valine. L-Valine + 2-Oxoglutarate <=> 3-Methyl-2-oxobutanoic acid + L-Glutamate (R01214, EC 2.6.1.42). Catalysed by branched-chain amino acid aminotransferase: LP316_02905.
6) New starting compound: 2-Oxobutanoate <=> (S)-2-Aceto-2-hydroxybutanoate. Pyruvate + 2-Oxobutanoate <=> (S)-2-Aceto-2-hydroxybutanoate + CO2 (R08648, EC 2.2.1.6). Catalysed by acetolactate synthase I/II/III large subunit: LP316_02915, LP316_09915; acetolactate synthase I/III small subunit: ilvN; acetolactate synthase II small subunit: ilvM.
7) (S)-2-Aceto-2-hydroxybutanoate <=> (R)-3-Hydroxy-3-methyl-2-oxopentanoate (R05069, EC 1.1.1.86). Catalysed by ketol-acid reductoisomerase: ilvC.
8) (R)-3-Hydroxy-3-methyl-2-oxopentanoate <=> (R)-2,3-Dihydroxy-3-methylpentanoate. (R)-2,3-Dihydroxy-3-methylpentanoate + NADP+ <=> (R)-3-Hydroxy-3-methyl-2-oxopentanoate + NADPH + H+ (R05068, EC 1.1.1.86). Catalysed by ketol-acid reductoisomerase: ilvC.
9) (R)-2,3-Dihydroxy-3-methylpentanoate <=> (S)-3-Methyl-2-oxopentanoic acid. (R)-2,3-Dihydroxy-3-methylpentanoate <=> (S)-3-Methyl-2-oxopentanoic acid + H2O (R05070, EC 4.2.1.9). Catalysed by dihydroxy-acid dehydratase: ilvD.
10) (S)-3-Methyl-2-oxopentanoic acid <=> L-Isoleucine. L-Isoleucine + 2-Oxoglutarate <=> (S)-3-Methyl-2-oxopentanoic acid + L-Glutamate (R02199, EC 2.6.1.42). Catalysed by branched-chain amino acid aminotransferase: LP316_02905.

[Reaction sequence 2]
1) 5-Phospho-alpha-D-ribose 1-diphosphate <=> 1-(5-Phospho-D-ribosyl)-ATP. 1-(5-Phospho-D-ribosyl)-ATP + Diphosphate <=> ATP + 5-Phospho-alpha-D-ribose 1-diphosphate (R01071, EC 2.4.2.17). Catalysed by ATP phosphoribosyltransferase: hisG (LP316_09760).
2) 1-(5-Phospho-D-ribosyl)-ATP <=> Phosphoribosyl-AMP. 1-(5-Phospho-D-ribosyl)-ATP + H2O <=> Phosphoribosyl-AMP + Diphosphate (R04035, EC 3.6.1.31). Catalysed by phosphoribosyl-AMP cyclohydrolase / phosphoribosyl-ATP pyrophosphohydrolase: LP316_09725.
3) Phosphoribosyl-AMP <=> 5-(5-Phospho-D-ribosylaminoformimino)-1-(5-phosphoribosyl)-imidazole-4-carboxamide. Phosphoribosyl-AMP + H2O <=> 5-(5-Phospho-D-ribosylaminoformimino)-1-(5-phosphoribosyl)-imidazole-4-carboxamide (R04037, EC 3.5.4.19). Catalysed by phosphoribosyl-AMP cyclohydrolase / phosphoribosyl-ATP pyrophosphohydrolase: LP316_09725.
4) 5-(5-Phospho-D-ribosylaminoformimino)-1-(5-phosphoribosyl)-imidazole-4-carboxamide <=> N-(5'-Phospho-D-1'-ribulosylformimino)-5-amino-1-(5''-phospho-D-ribosyl)-4-imidazolecarboxamide (R04640, EC 5.3.1.16). Catalysed by phosphoribosylformimino-5-aminoimidazole carboxamide ribotide isomerase: hisA (LP316_09735).
5) N-(5'-Phospho-D-1'-ribulosylformimino)-5-amino-1-(5''-phospho-D-ribosyl)-4-imidazolecarboxamide <=> D-erythro-1-(Imidazol-4-yl)glycerol 3-phosphate. N-(5'-Phospho-D-1'-ribulosylformimino)-5-amino-1-(5''-phospho-D-ribosyl)-4-imidazolecarboxamide + L-Glutamine <=> D-erythro-1-(Imidazol-4-yl)glycerol 3-phosphate + 1-(5'-Phosphoribosyl)-5-amino-4-imidazolecarboxamide + L-Glutamate (R04558, EC 4.3.2.10). Catalysed by imidazole glycerol-phosphate synthase subunit HisF: hisF (LP316_09730); imidazole glycerol-phosphate synthase subunit HisH: hisH (LP316_09740).
6) D-erythro-1-(Imidazol-4-yl)glycerol 3-phosphate <=> 3-(Imidazol-4-yl)-2-oxopropyl phosphate. D-erythro-1-(Imidazol-4-yl)glycerol 3-phosphate <=> 3-(Imidazol-4-yl)-2-oxopropyl phosphate + H2O (R03457, EC 4.2.1.19). Catalysed by imidazoleglycerol-phosphate dehydratase / histidinol-phosphatase: hisB (LP316_09745).
7) 3-(Imidazol-4-yl)-2-oxopropyl phosphate <=> L-Histidinol phosphate. L-Histidinol phosphate + 2-Oxoglutarate <=> 3-(Imidazol-4-yl)-2-oxopropyl phosphate + L-Glutamate (R03243, EC 2.6.1.9). Catalysed by histidinol-phosphate aminotransferase: hisC (LP316_09750).
8) L-Histidinol phosphate <=> L-Histidinol. L-Histidinol phosphate + H2O <=> L-Histidinol + Orthophosphate (R03013, EC 3.1.3.15). Catalysed by imidazoleglycerol-phosphate dehydratase / histidinol-phosphatase: hisB.
9) L-Histidinol <=> L-Histidinal. L-Histidinol + NAD+ <=> L-Histidinal + NADH + H+ (R03012, EC 1.1.1.23). Catalysed by histidinol dehydrogenase: hisD (LP316_09755).
10) L-Histidinal <=> L-Histidine. L-Histidinal + H2O + NAD+ <=> L-Histidine + NADH + H+ (R01163, EC 1.1.1.23). Catalysed by histidinol dehydrogenase: hisD.

[Reaction sequence 3]
1) GTP <=> 2,5-Diamino-6-(5-phospho-D-ribosylamino)pyrimidin-4(3H)-one. GTP + 4 H2O <=> Formate + 2,5-Diamino-6-(5-phospho-D-ribosylamino)pyrimidin-4(3H)-one + 2 Orthophosphate (R00425, EC 3.5.4.25). Catalysed by 3,4-dihydroxy 2-butanone 4-phosphate synthase / GTP cyclohydrolase II: ribB (LP316_06125).
2) 2,5-Diamino-6-(5-phospho-D-ribosylamino)pyrimidin-4(3H)-one <=> 5-Amino-6-(5'-phosphoribosylamino)uracil. 2,5-Diamino-6-(5-phospho-D-ribosylamino)pyrimidin-4(3H)-one + H2O <=> 5-Amino-6-(5'-phosphoribosylamino)uracil + Ammonia (R03459, EC 3.5.4.26). Catalysed by diaminohydroxyphosphoribosylaminopyrimidine deaminase / 5-amino-6-(5-phosphoribosylamino)uracil reductase: ribD (LP316_06115).
3) 5-Amino-6-(5'-phosphoribosylamino)uracil <=> 5-Amino-6-(5'-phospho-D-ribitylamino)uracil. 5-Amino-6-(5'-phospho-D-ribitylamino)uracil + NADP+ <=> 5-Amino-6-(5'-phosphoribosylamino)uracil + NADPH + H+ (R03458, EC 1.1.1.193). Catalysed by diaminohydroxyphosphoribosylaminopyrimidine deaminase / 5-amino-6-(5-phosphoribosylamino)uracil reductase: ribD.
4) 5-Amino-6-(5'-phospho-D-ribitylamino)uracil <=> 5-Amino-6-(1-D-ribitylamino)uracil. 5-Amino-6-(5'-phospho-D-ribitylamino)uracil + H2O <=> 5-Amino-6-(1-D-ribitylamino)uracil + Orthophosphate (R07280, EC 3.1.3.104). Catalysed by FMN hydrolase / 5-amino-6-(5-phospho-D-ribitylamino)uracil phosphatase: LP316_03045.
5) New starting compound: D-Ribulose 5-phosphate <=> L-3,4-Dihydroxybutan-2-one 4-phosphate. D-Ribulose 5-phosphate <=> L-3,4-Dihydroxybutan-2-one 4-phosphate + Formate (R07281, EC 4.1.99.12). Catalysed by 3,4-dihydroxy 2-butanone 4-phosphate synthase / GTP cyclohydrolase II: ribB.
6) 5-Amino-6-(1-D-ribitylamino)uracil + L-3,4-Dihydroxybutan-2-one 4-phosphate <=> 6,7-Dimethyl-8-(D-ribityl)lumazine. 5-Amino-6-(1-D-ribitylamino)uracil + L-3,4-Dihydroxybutan-2-one 4-phosphate <=> 6,7-Dimethyl-8-(D-ribityl)lumazine + 2 H2O + Orthophosphate (R04457, EC 2.5.1.78). Catalysed by 6,7-dimethyl-8-ribityllumazine synthase: ribE (LP316_08415).
7) 6,7-Dimethyl-8-(D-ribityl)lumazine <=> Riboflavin. 2 6,7-Dimethyl-8-(D-ribityl)lumazine <=> Riboflavin + 5-Amino-6-(1-D-ribitylamino)uracil (R00066, EC 2.5.1.9). Catalysed by riboflavin synthase: LP316_06120, LP316_12255.
8) Riboflavin <=> FMN. ATP + Riboflavin <=> ADP + FMN (R00549, EC 2.7.1.26). Catalysed by riboflavin kinase / FMN adenylyltransferase: ribF (LP316_00180).
9) FMN <=> FAD. ATP + FMN <=> Diphosphate + FAD (R00161, EC 2.7.7.2). Catalysed by riboflavin kinase / FMN adenylyltransferase: ribF.

[Reaction sequence 4]
1) Phosphoenolpyruvate + D-Erythrose 4-phosphate <=> 2-Dehydro-3-deoxy-D-arabino-heptonate 7-phosphate. Phosphoenolpyruvate + D-Erythrose 4-phosphate + H2O <=> 2-Dehydro-3-deoxy-D-arabino-heptonate 7-phosphate + Orthophosphate (R01826, EC 2.5.1.54). Catalysed by 3-deoxy-7-phosphoheptulonate synthase: LP316_06520, LP316_11365, aroG (LP316_11390); 3-deoxy-7-phosphoheptulonate synthase: aroF (LP316_10030).
2) 2-Dehydro-3-deoxy-D-arabino-heptonate 7-phosphate <=> 3-Dehydroquinate. 2-Dehydro-3-deoxy-D-arabino-heptonate 7-phosphate <=> 3-Dehydroquinate + Orthophosphate (R03083, EC 4.2.3.4). Catalysed by 3-dehydroquinate synthase: aroB (LP316_04480).
3) 3-Dehydroquinate <=> 3-Dehydroshikimate. 3-Dehydroquinate <=> 3-Dehydroshikimate + H2O (R03084, EC 4.2.1.10). Catalysed by 3-dehydroquinate dehydratase II: aroQ (LP316_05080).
4) 3-Dehydroshikimate <=> Shikimate. Shikimate + NADP+ <=> 3-Dehydroshikimate + NADPH + H+ (R02413, EC 1.1.1.25). Catalysed by shikimate dehydrogenase: aroE (LP316_03665).
5) Shikimate <=> Shikimate 3-phosphate. ATP + Shikimate <=> ADP + Shikimate 3-phosphate (R02412, EC 2.7.1.71). Catalysed by shikimate kinase: aroK (LP316_04475).
6) Shikimate 3-phosphate <=> 5-O-(1-Carboxyvinyl)-3-phosphoshikimate. Phosphoenolpyruvate + Shikimate 3-phosphate <=> Orthophosphate + 5-O-(1-Carboxyvinyl)-3-phosphoshikimate (R03460, EC 2.5.1.19). Catalysed by 3-phosphoshikimate 1-carboxyvinyltransferase: aroA (LP316_10695).
7) 5-O-(1-Carboxyvinyl)-3-phosphoshikimate <=> Chorismate. 5-O-(1-Carboxyvinyl)-3-phosphoshikimate <=> Chorismate + Orthophosphate (R01714, EC 4.2.3.5). Catalysed by chorismate synthase: aroC (LP316_08730).

[Reaction sequence 5]
1) Chorismate <=> Anthranilate. Chorismate + Ammonia <=> Anthranilate + Pyruvate + H2O (R00985, EC 4.1.3.27). Catalysed by anthranilate synthase component I: LP316_10025; anthranilate synthase component II: LP316_01905, LP316_10020. Alternatively: Chorismate + L-Glutamine <=> Anthranilate + Pyruvate + L-Glutamate (R00986, EC 4.1.3.27). Catalysed by anthranilate synthase component I: LP316_10025; anthranilate synthase component II: LP316_01905, LP316_10020.
2) Anthranilate <=> N-(5-Phospho-D-ribosyl)anthranilate. N-(5-Phospho-D-ribosyl)anthranilate + Diphosphate <=> Anthranilate + 5-Phospho-alpha-D-ribose 1-diphosphate (R01073, EC 2.4.2.18). Catalysed by anthranilate phosphoribosyltransferase: trpD (LP316_10015).
3) N-(5-Phospho-D-ribosyl)anthranilate <=> 1-(2-Carboxyphenylamino)-1-deoxy-D-ribulose 5-phosphate (R03509, EC 5.3.1.24). Catalysed by indole-3-glycerol phosphate synthase / phosphoribosylanthranilate isomerase: trpCF (LP316_10010).
4) 1-(2-Carboxyphenylamino)-1-deoxy-D-ribulose 5-phosphate <=> Indoleglycerol phosphate. 1-(2-Carboxyphenylamino)-1-deoxy-D-ribulose 5-phosphate <=> Indoleglycerol phosphate + CO2 + H2O (R03508, EC 4.1.1.48). Catalysed by indole-3-glycerol phosphate synthase / phosphoribosylanthranilate isomerase: trpCF.
5) Indoleglycerol phosphate <=> L-Tryptophan. L-Serine + Indoleglycerol phosphate <=> L-Tryptophan + D-Glyceraldehyde 3-phosphate + H2O (R02722, EC 4.2.1.20). Catalysed by tryptophan synthase alpha chain: trpA (LP316_10000); tryptophan synthase beta chain: trpB (LP316_10005).

[Reaction sequence 6]
1) Acetyl-CoA + Oxaloacetate <=> Citrate. Citrate + CoA <=> Acetyl-CoA + H2O + Oxaloacetate (R00351, EC 2.3.3.1, 2.3.3.5). Catalysed by citrate synthase: LP316_08000; 2-methylcitrate synthase: prpC (LP316_10835).
2) Citrate <=> cis-Aconitate. Citrate <=> cis-Aconitate + H2O (R01325, EC 4.2.1.3). Catalysed by aconitate hydratase 2 / 2-methylisocitrate dehydratase: acnB (LP316_00720), LP316_00725.
3) cis-Aconitate <=> Isocitrate. Isocitrate <=> cis-Aconitate + H2O (R01900, EC 4.2.1.3). Catalysed by aconitate hydratase 2 / 2-methylisocitrate dehydratase: acnB, LP316_00725.
4) Isocitrate <=> Glyoxylate. Isocitrate <=> Succinate + Glyoxylate (R00479, EC 4.1.3.1). Catalysed by isocitrate/methylisocitrate lyase: LP316_13835.
5) Acetyl-CoA + Glyoxylate <=> (S)-Malate. (S)-Malate + CoA <=> Acetyl-CoA + H2O + Glyoxylate (R00472, EC 2.3.3.9). Catalysed by malate synthase: LP316_13865.
6) (S)-Malate <=> Oxaloacetate. (S)-Malate + NAD+ <=> Oxaloacetate + NADH + H+ (R00342, EC 1.1.1.37). Catalysed by malate dehydrogenase: mdh (LP316_04840).

[Reaction sequence 7]
1) L-Aspartate <=> 4-Phospho-L-aspartate. ATP + L-Aspartate <=> ADP + 4-Phospho-L-aspartate (R00480, EC 2.7.2.4). Catalysed by aspartate kinase: lysC (LP316_09405); bifunctional aspartokinase / homoserine dehydrogenase 1: thrA (LP316_15750).
2) 4-Phospho-L-aspartate <=> L-Aspartate 4-semialdehyde. L-Aspartate 4-semialdehyde + Orthophosphate + NADP+ <=> 4-Phospho-L-aspartate + NADPH + H+ (R02291, EC 1.2.1.11). Catalysed by aspartate-semialdehyde dehydrogenase: LP316_13405.
3) L-Aspartate 4-semialdehyde <=> L-Homoserine. L-Homoserine + NAD+ <=> L-Aspartate 4-semialdehyde + NADH + H+ (R01773, EC 1.1.1.3). Catalysed by bifunctional aspartokinase / homoserine dehydrogenase 1: thrA. Alternatively: L-Homoserine + NADP+ <=> L-Aspartate 4-semialdehyde + NADPH + H+ (R01775, EC 1.1.1.3). Catalysed by bifunctional aspartokinase / homoserine dehydrogenase 1: thrA.
4) L-Homoserine <=> O-Phospho-L-homoserine. ATP + L-Homoserine <=> ADP + O-Phospho-L-homoserine (R01771, EC 2.7.1.39). Catalysed by homoserine kinase: thrB (LP316_15745).
5) O-Phospho-L-homoserine <=> L-Threonine. O-Phospho-L-homoserine + H2O <=> L-Threonine + Orthophosphate (R01466, EC 4.2.3.1). Catalysed by threonine synthase: thrC (LP316_15740).

[Reaction sequence 8]
1) 3-Methyl-2-oxobutanoic acid + Acetyl-CoA <=> alpha-Isopropylmalate. alpha-Isopropylmalate + CoA <=> Acetyl-CoA + 3-Methyl-2-oxobutanoic acid + H2O (R01213, EC 2.3.3.13). Catalysed by 2-isopropylmalate synthase: leuA (LP316_06385).
2) alpha-Isopropylmalate <=> (2R,3S)-3-Isopropylmalate. alpha-Isopropylmalate <=> 2-Isopropylmaleate + H2O (R03968, EC 4.2.1.33). Catalysed by 3-isopropylmalate/(R)-2-methylmalate dehydratase large subunit: leuC (LP316_06375); 3-isopropylmalate/(R)-2-methylmalate dehydratase small subunit: leuD (LP316_06370). Then: (2R,3S)-3-Isopropylmalate <=> 2-Isopropylmaleate + H2O (R04001, EC 4.2.1.33). Catalysed by 3-isopropylmalate/(R)-2-methylmalate dehydratase large subunit: leuC; 3-isopropylmalate/(R)-2-methylmalate dehydratase small subunit: leuD.
3) (2R,3S)-3-Isopropylmalate => 4-Methyl-2-oxopentanoate. (2R,3S)-3-Isopropylmalate + NAD+ <=> (2S)-2-Isopropyl-3-oxosuccinate + NADH + H+ (R04426, EC 1.1.1.85). Catalysed by 3-isopropylmalate dehydrogenase: leuB (LP316_06380). Then: 4-Methyl-2-oxopentanoate + CO2 <=> (2S)-2-Isopropyl-3-oxosuccinate (R01652). Non-enzymatic.

[Reaction sequence 9]
1) L-Serine <=> O-Acetyl-L-serine. L-Serine + Acetyl-CoA <=> O-Acetyl-L-serine + CoA (R00586, EC 2.3.1.30). Catalysed by serine O-acetyltransferase: LP316_04170, LP316_04525, cysE (LP316_14030).
2) O-Acetyl-L-serine + Hydrogen sulfide <=> L-Cysteine. O-Acetyl-L-serine + Hydrogen sulfide <=> L-Cysteine + Acetate (R00897, EC 2.5.1.47). Catalysed by cysteine synthase: cysK (LP316_10340).

[Reaction sequence 10 (genes listed for only part of it)]
1) L-Glutamate <=> L-Glutamyl-tRNA(Glu). tRNA(Glu) + L-Glutamate + ATP <=> L-Glutamyl-tRNA(Glu) + Diphosphate + AMP (R05578, EC 6.1.1.17). Catalysed by glutamyl-tRNA synthetase: gltX (LP316_09535).
2) L-Glutamyl-tRNA(Glu) <=> (S)-4-Amino-5-oxopentanoate. L-Glutamyl-tRNA(Glu) + NADPH + H+ <=> (S)-4-Amino-5-oxopentanoate + tRNA(Glu) + NADP+ (R04109, EC 1.2.1.70). Catalysed by glutamyl-tRNA reductase: LP316_09125.
3) (S)-4-Amino-5-oxopentanoate <=> 5-Aminolevulinate. 5-Aminolevulinate <=> (S)-4-Amino-5-oxopentanoate (R02272, EC 5.4.3.8). Catalysed by glutamate-1-semialdehyde 2,1-aminomutase: hemL (LP316_05270).
4) 5-Aminolevulinate <=> Porphobilinogen. 2 5-Aminolevulinate <=> Porphobilinogen + 2 H2O (R00036, EC 4.2.1.24). Catalysed by porphobilinogen synthase: hemB (LP316_03130).
5) Porphobilinogen <=> Hydroxymethylbilane. 4 Porphobilinogen + H2O <=> Hydroxymethylbilane + 4 Ammonia (R00084, EC 2.5.1.61). Catalysed by hydroxymethylbilane synthase: hemC (LP316_03070).
6) Hydroxymethylbilane <=> Uroporphyrinogen III. Reaction R03165. No gene is listed for this step.
7) Uroporphyrinogen III <=> Coproporphyrinogen III. Uroporphyrinogen III <=> Coproporphyrinogen III + 4 CO2 (R03197, EC 4.1.1.37). Catalysed by uroporphyrinogen decarboxylase: hemE (LP316_04745).
8) Coproporphyrinogen III <=> Protoporphyrinogen IX. Coproporphyrinogen III + Oxygen <=> Protoporphyrinogen IX + 2 CO2 + 2 H2O (R03220, EC 1.3.3.3). Catalysed by coproporphyrinogen III oxidase: hemF (LP316_03655). Alternatively: Coproporphyrinogen III + 2 S-Adenosyl-L-methionine <=> Protoporphyrinogen IX + 2 CO2 + 2 L-Methionine + 2 5'-Deoxyadenosine (R06895, EC 1.3.98.3). Catalysed by oxygen-independent coproporphyrinogen III oxidase: hemN (LP316_02425).
9) Protoporphyrinogen IX => Protoporphyrin. Protoporphyrinogen IX + 3 Acceptor <=> Protoporphyrin + 3 Reduced acceptor (R12605, EC 1.3.99.-). Catalysed by protoporphyrinogen IX oxidase: hemJ (LP316_05295).
10) Protoporphyrin <=> Heme. Protoporphyrin + Fe2+ <=> Heme + 2 H+ (R00310, EC 4.98.1.1). Catalysed by protoporphyrin/coproporphyrin ferrochelatase: LP316_00660.

[Reaction sequence 11 (genes listed for only part of it)]
1) Chorismate <=> 4-Hydroxybenzoate. Reaction R01302. No gene is listed for this step.
2) 4-Hydroxybenzoate + all-trans-Polyprenyl diphosphate <=> 4-Hydroxy-3-polyprenylbenzoate. all-trans-Polyprenyl diphosphate + 4-Hydroxybenzoate <=> 4-Hydroxy-3-polyprenylbenzoate + Diphosphate (R05000, EC 2.5.1.39). Catalysed by 4-hydroxybenzoate polyprenyltransferase: ubiA (LP316_04045).
3) 4-Hydroxy-3-polyprenylbenzoate <=> 2-Polyprenylphenol. 2-Polyprenylphenol + CO2 <=> 4-Hydroxy-3-polyprenylbenzoate (R04985, EC 4.1.1.98). Catalysed by 4-hydroxy-3-polyprenylbenzoate decarboxylase: ubiD (LP316_03100); flavin prenyltransferase: LP316_01870.
4) 2-Polyprenylphenol <=> 2-Polyprenyl-6-hydroxyphenol. 2-Polyprenylphenol + NADPH + H+ + Oxygen <=> 2-Polyprenyl-6-hydroxyphenol + NADP+ + H2O (R08768, EC 1.14.13.240). Catalysed by 2-polyprenylphenol 6-hydroxylase: LP316_15500.
5) 2-Polyprenyl-6-hydroxyphenol <=> 2-Polyprenyl-6-methoxyphenol. 2-Polyprenyl-6-hydroxyphenol + S-Adenosyl-L-methionine <=> 2-Polyprenyl-6-methoxyphenol + S-Adenosyl-L-homocysteine (R08769, EC 2.1.1.222). Catalysed by 2-polyprenyl-6-hydroxyphenyl methylase / 3-demethylubiquinone-9 3-methyltransferase: ubiG (LP316_10665).
6) 2-Polyprenyl-6-methoxyphenol <=> 2-Methoxy-6-all-trans-polyprenyl-1,4-benzoquinol. 2-Polyprenyl-6-methoxyphenol + Oxygen <=> 2-Methoxy-6-all-trans-polyprenyl-1,4-benzoquinol + H2O (R12658, EC 1.14.13.-). Catalysed by 2-octaprenyl-6-methoxyphenol hydroxylase: ubiH (LP316_15505).
7) 2-Methoxy-6-all-trans-polyprenyl-1,4-benzoquinol <=> 5-Methoxy-2-methyl-3-(all-trans-polyprenyl)benzene-1,4-diol. S-Adenosyl-L-methionine + 2-Methoxy-6-all-trans-polyprenyl-1,4-benzoquinol <=> S-Adenosyl-L-homocysteine + 5-Methoxy-2-methyl-3-(all-trans-polyprenyl)benzene-1,4-diol (R09737, EC 2.1.1.201). Catalysed by demethylmenaquinone methyltransferase / 2-methoxy-6-polyprenyl-1,4-benzoquinol methylase: ubiE (LP316_02845).
8) 5-Methoxy-2-methyl-3-(all-trans-polyprenyl)benzene-1,4-diol <=> 3-Demethylubiquinol. 5-Methoxy-2-methyl-3-(all-trans-polyprenyl)benzene-1,4-diol + Reduced acceptor + Oxygen <=> 3-Demethylubiquinol + Acceptor + H2O (R12067, EC 1.14.99.60). Catalysed by 3-demethoxyubiquinol 3-hydroxylase: LP316_09030.
9) 3-Demethylubiquinol <=> Ubiquinol. S-Adenosyl-L-methionine + 3-Demethylubiquinol <=> S-Adenosyl-L-homocysteine + Ubiquinol (R12657, EC 2.1.1.64). Catalysed by 2-polyprenyl-6-hydroxyphenyl methylase / 3-demethylubiquinone-9 3-methyltransferase: ubiG.

[Reaction sequence 12 (genes listed for only part of it)]
1) D-Glyceraldehyde 3-phosphate + Pyruvate <=> 1-Deoxy-D-xylulose 5-phosphate. Pyruvate + D-Glyceraldehyde 3-phosphate <=> 1-Deoxy-D-xylulose 5-phosphate + CO2 (R05636, EC 2.2.1.7). Catalysed by 1-deoxy-D-xylulose-5-phosphate synthase: dxs (LP316_06140).
2) 1-Deoxy-D-xylulose 5-phosphate <=> 2-C-Methyl-D-erythritol 4-phosphate. 2-C-Methyl-D-erythritol 4-phosphate + NADP+ <=> 1-Deoxy-D-xylulose 5-phosphate + NADPH + H+ (R05688, EC 1.1.1.267). Catalysed by 1-deoxy-D-xylulose-5-phosphate reductoisomerase: ispC (LP316_09600).
3) 2-C-Methyl-D-erythritol 4-phosphate <=> 4-(Cytidine 5'-diphospho)-2-C-methyl-D-erythritol. 2-C-Methyl-D-erythritol 4-phosphate + CTP <=> 4-(Cytidine 5'-diphospho)-2-C-methyl-D-erythritol + Diphosphate (R05633, EC 2.7.7.60). Catalysed by 2-C-methyl-D-erythritol 4-phosphate cytidylyltransferase: ispD (LP316_00310).
4) 4-(Cytidine 5'-diphospho)-2-C-methyl-D-erythritol <=> 2-Phospho-4-(cytidine 5'-diphospho)-2-C-methyl-D-erythritol. 4-(Cytidine 5'-diphospho)-2-C-methyl-D-erythritol + ATP <=> 2-Phospho-4-(cytidine 5'-diphospho)-2-C-methyl-D-erythritol + ADP (R05634, EC 2.7.1.148). Catalysed by 4-diphosphocytidyl-2-C-methyl-D-erythritol kinase: ispE (LP316_09115).
5) 2-Phospho-4-(cytidine 5'-diphospho)-2-C-methyl-D-erythritol <=> 2-C-Methyl-D-erythritol 2,4-cyclodiphosphate. 2-Phospho-4-(cytidine 5'-diphospho)-2-C-methyl-D-erythritol <=> 2-C-Methyl-D-erythritol 2,4-cyclodiphosphate + CMP (R05637, EC 4.6.1.12). Catalysed by 2-C-methyl-D-erythritol 2,4-cyclodiphosphate synthase: ispF (LP316_00305).
6) 2-C-Methyl-D-erythritol 2,4-cyclodiphosphate <=> 1-Hydroxy-2-methyl-2-butenyl 4-diphosphate. 2-C-Methyl-D-erythritol 2,4-cyclodiphosphate + 2 Reduced ferredoxin <=> 1-Hydroxy-2-methyl-2-butenyl 4-diphosphate + H2O + 2 Oxidized ferredoxin (R08689, EC 1.17.7.1). Catalysed by (E)-4-hydroxy-3-methylbut-2-enyl-diphosphate synthase: ispG (LP316_06715). Alternatively: 1-Hydroxy-2-methyl-2-butenyl 4-diphosphate + H2O + Oxidized flavodoxin <=> 2-C-Methyl-D-erythritol 2,4-cyclodiphosphate + Reduced flavodoxin (R10859, EC 1.17.7.3). Catalysed by (E)-4-hydroxy-3-methylbut-2-enyl-diphosphate synthase: ispG.
7) 1-Hydroxy-2-methyl-2-butenyl 4-diphosphate <=> Isopentenyl diphosphate. 1-Hydroxy-2-methyl-2-butenyl 4-diphosphate + 2 Reduced ferredoxin + 2 H+ <=> Isopentenyl diphosphate + 2 Oxidized ferredoxin + H2O (R05884, EC 1.17.7.4). Catalysed by 4-hydroxy-3-methylbut-2-en-1-yl diphosphate reductase: ispH (LP316_00160).
8) Isopentenyl diphosphate <=> Dimethylallyl diphosphate. Reaction R01123. No gene is listed for this step.

[Reaction sequence 13 (genes listed for only part of it)]
1) L-Aspartate <=> 4-Phospho-L-aspartate. Reaction R00480 (lysC, thrA), as in step 1 of reaction sequence 7.
2) 4-Phospho-L-aspartate <=> L-Aspartate 4-semialdehyde. Reaction R02291 (LP316_13405), as in step 2 of reaction sequence 7.
3) L-Aspartate 4-semialdehyde <=> (2S,4S)-4-Hydroxy-2,3,4,5-tetrahydrodipicolinate. Reaction R10147. No gene is listed for this step.
4) (2S,4S)-4-Hydroxy-2,3,4,5-tetrahydrodipicolinate <=> 2,3,4,5-Tetrahydrodipicolinate. 2,3,4,5-Tetrahydrodipicolinate + NAD+ + H2O <=> (2S,4S)-4-Hydroxy-2,3,4,5-tetrahydrodipicolinate + NADH + H+ (R04198, EC 1.17.1.8). Catalysed by 4-hydroxy-tetrahydrodipicolinate reductase: dapB (LP316_13230). Alternatively: 2,3,4,5-Tetrahydrodipicolinate + NADP+ + H2O <=> (2S,4S)-4-Hydroxy-2,3,4,5-tetrahydrodipicolinate + NADPH + H+ (R04199, EC 1.17.1.8). Catalysed by 4-hydroxy-tetrahydrodipicolinate reductase: dapB.
5) 2,3,4,5-Tetrahydrodipicolinate <=> LL-2,6-Diaminoheptanedioate. Reaction R07613. No gene is listed for this step.
6) LL-2,6-Diaminoheptanedioate <=> meso-2,6-Diaminoheptanedioate (R02735, EC 5.1.1.7). Catalysed by diaminopimelate epimerase: dapF (LP316_03055).
7) meso-2,6-Diaminoheptanedioate <=> L-Lysine. meso-2,6-Diaminoheptanedioate <=> L-Lysine + CO2 (R00451, EC 4.1.1.20). Catalysed by diaminopimelate decarboxylase: lysA (LP316_03060).

[Reaction sequence 14 (genes listed for only part of it)]
1) D-Ribulose 1,5-bisphosphate <=> 2-Phosphoglycolate + 3-Phospho-D-glycerate. Reaction R03140. No gene is listed for this step.
2) 2-Phosphoglycolate <=> Glycolate. Reaction R01334. No gene is listed for this step.
3) Glycolate + Oxygen <=> Glyoxylate + Hydrogen peroxide. Reaction R00475. No gene is listed for this step.
4) Hydrogen peroxide <=> Oxygen. Reaction R00009. No gene is listed for this step.
5) From the product of step 3: Glyoxylate + L-Glutamate <=> 2-Oxoglutarate + Glycine. Glycine + 2-Oxoglutarate <=> Glyoxylate + L-Glutamate (R00372, EC 2.6.1.44). Catalysed by alanine-glyoxylate transaminase / serine-glyoxylate transaminase / serine-pyruvate transaminase: LP316_07880.
  Alternative to step 5: Glyoxylate => Glycine. L-Alanine + Glyoxylate <=> Pyruvate + Glycine (R00369, EC 2.6.1.44). Catalysed by alanine-glyoxylate transaminase / serine-glyoxylate transaminase / serine-pyruvate transaminase: LP316_07880.
6) Glycine <=> L-Serine. 5,10-Methylenetetrahydrofolate + Glycine + H2O <=> Tetrahydrofolate + L-Serine (R00945, EC 2.1.2.1). Catalysed by glycine hydroxymethyltransferase: LP316_06105.
7) L-Serine + Glyoxylate <=> Hydroxypyruvate + Glycine (R00588, EC 2.6.1.45). Catalysed by alanine-glyoxylate transaminase / serine-glyoxylate transaminase / serine-pyruvate transaminase: LP316_07880.
8) Hydroxypyruvate <=> D-Glycerate. D-Glycerate + NAD+ <=> Hydroxypyruvate + NADH + H+ (R01388, EC 1.1.1.29). Catalysed by glycerate dehydrogenase: LP316_15725.
9) D-Glycerate <=> 3-Phospho-D-glycerate. ATP + D-Glycerate <=> ADP + 3-Phospho-D-glycerate (R01514, EC 2.7.1.31). Catalysed by D-glycerate 3-kinase: LP316_04440.
10) From the product of step 7: Glycine <=> Ammonia. Glycine + Tetrahydrofolate + NAD+ <=> 5,10-Methylenetetrahydrofolate + Ammonia + CO2 + NADH + H+ (R01221, EC 1.4.1.27). Catalysed by glycine cleavage system P protein (glycine dehydrogenase): gcvP (LP316_15485); dihydrolipoyl dehydrogenase: lpdA (LP316_00745); glycine cleavage system T protein (aminomethyltransferase): gcvT (LP316_15495); glycine cleavage system H protein: gcvH (LP316_15490).

[Reaction sequence 15 (genes listed for only part of it)]
1) Ammonia <=> L-Glutamine. ATP + L-Glutamate + Ammonia <=> ADP + Orthophosphate + L-Glutamine (R00253, EC 6.3.1.2). Catalysed by glutamine synthetase: glnA (LP316_01510).
2) L-Glutamine <=> Carbamoyl phosphate. 2 ATP + L-Glutamine + HCO3- + H2O <=> 2 ADP + Orthophosphate + L-Glutamate + Carbamoyl phosphate (R00575, EC 6.3.5.5). Catalysed by carbamoyl-phosphate synthase large subunit: carB (LP316_13220); carbamoyl-phosphate synthase small subunit: carA (LP316_13225).
3) Carbamoyl phosphate <=> L-Citrulline. Carbamoyl phosphate + L-Ornithine <=> Orthophosphate + L-Citrulline (R01398, EC 2.1.3.3). Catalysed by ornithine carbamoyltransferase: LP316_04405.
4) L-Citrulline <=> N-(L-Arginino)succinate. ATP + L-Citrulline + L-Aspartate <=> AMP + Diphosphate + N-(L-Arginino)succinate (R01954, EC 6.3.4.5). Catalysed by argininosuccinate synthase: LP316_04410.
5) N-(L-Arginino)succinate <=> L-Arginine. N-(L-Arginino)succinate <=> Fumarate + L-Arginine (R01086, EC 4.3.2.1). Catalysed by argininosuccinate lyase / amino-acid N-acetyltransferase: argH (LP316_04415).
6) L-Arginine <=> CO2 + Ammonia. Reaction R13308. No gene is listed for this step.

[Reaction sequence 16 (genes listed for only part of it)]
1) L-Valine <=> 3-Methyl-2-oxobutanoic acid. Reaction R01214 (LP316_02905), as in step 5 of reaction sequence 1.
2) 3-Methyl-2-oxobutanoic acid <=> 2-Dehydropantoate. 5,10-Methylenetetrahydrofolate + 3-Methyl-2-oxobutanoic acid + H2O <=> Tetrahydrofolate + 2-Dehydropantoate (R01226, EC 2.1.2.11). Catalysed by 3-methyl-2-oxobutanoate hydroxymethyltransferase: panB (LP316_05205).
3) 2-Dehydropantoate <=> (R)-Pantoate. Reaction R02472. No gene is listed for this step.
4) New starting compound: L-Aspartate <=> beta-Alanine. L-Aspartate <=> beta-Alanine + CO2 (R00489, EC 4.1.1.11). Catalysed by aspartate 1-decarboxylase: panP (LP316_05195).
5) (R)-Pantoate + beta-Alanine <=> Pantothenate. ATP + (R)-Pantoate + beta-Alanine <=> AMP + Diphosphate + Pantothenate (R02473, EC 6.3.2.1). Catalysed by pantoate--beta-alanine ligase: LP316_05200.

[Reaction sequence 17]
1) Chorismate <=> Prephenate (R01715, EC 5.4.99.5). Catalysed by chorismate mutase / prephenate dehydratase: pheA (LP316_06570); chorismate mutase / prephenate dehydrogenase: tyrA (LP316_06525).
2) Prephenate <=> Phenylpyruvate. Prephenate <=> Phenylpyruvate + H2O + CO2 (R01373, EC 4.2.1.51). Catalysed by chorismate mutase / prephenate dehydratase: pheA.
3) Phenylpyruvate <=> L-Phenylalanine. L-Phenylalanine + 2-Oxoglutarate <=> Phenylpyruvate + L-Glutamate (R00694, EC 2.6.1.1, 2.6.1.9). Catalysed by aspartate aminotransferase: LP316_02810; histidinol-phosphate aminotransferase: hisC.

[Reaction sequence 18 (genes listed for only part of it)]
1) Dimethylallyl diphosphate + Isopentenyl diphosphate <=> Geranyl diphosphate. Dimethylallyl diphosphate + Isopentenyl diphosphate <=> Diphosphate + Geranyl diphosphate (R01658, EC 2.5.1.1). Catalysed by farnesyl diphosphate synthase: ispA (LP316_06145).
2) Geranyl diphosphate + Isopentenyl diphosphate <=> trans,trans-Farnesyl diphosphate. Geranyl diphosphate + Isopentenyl diphosphate <=> Diphosphate + trans,trans-Farnesyl diphosphate (R02003, EC 2.5.1.10). Catalysed by farnesyl diphosphate synthase: ispA.
3) trans,trans-Farnesyl diphosphate + Isopentenyl diphosphate <=> Geranylgeranyl diphosphate. Reaction R02061. No gene is listed for this step.

[Further reactions]
  3-Oxo-OPC8-CoA <=> OPC6-CoA. OPC6-CoA + Acetyl-CoA <=> CoA + 3-Oxo-OPC8-CoA (R07891, EC 2.3.1.16). Catalysed by acetyl-CoA acyltransferase: fadA (LP316_04995), fadI (LP316_08685).
  3-Oxo-OPC6-CoA <=> OPC4-CoA. OPC4-CoA + Acetyl-CoA <=> CoA + 3-Oxo-OPC6-CoA (R07895, EC 2.3.1.16). Catalysed by acetyl-CoA acyltransferase: fadA, fadI.
  3-Oxo-OPC4-CoA <=> (+)-7-Isojasmonic acid CoA. (+)-7-Isojasmonic acid CoA + Acetyl-CoA <=> CoA + 3-Oxo-OPC4-CoA (R07899, EC 2.3.1.16). Catalysed by acetyl-CoA acyltransferase: fadA, fadI.
  Acetyl-CoA <=> Acetoacetyl-CoA. 2 Acetyl-CoA <=> CoA + Acetoacetyl-CoA (R00238, EC 2.3.1.16, 2.3.1.9). Catalysed by acetyl-CoA C-acetyltransferase: LP316_10230; acetyl-CoA acyltransferase: fadA, fadI.
  trans-Anhydromevalonate 5-phosphate <=> Isopentenyl phosphate. trans-Anhydromevalonate 5-phosphate <=> Isopentenyl phosphate + CO2 (R12895, EC 4.1.1.126). Catalysed by flavin prenyltransferase: LP316_01870.
  Demethylmenaquinol <=> Menaquinol. Demethylmenaquinol + S-Adenosyl-L-methionine <=> Menaquinol + S-Adenosyl-L-homocysteine (R09736, EC 2.1.1.163). Catalysed by demethylmenaquinone methyltransferase / 2-methoxy-6-polyprenyl-1,4-benzoquinol methylase: ubiE.
  D-Mannose 6-phosphate <=> D-Mannose 1-phosphate (R01818, EC 5.4.2.8). Catalysed by phosphomannomutase: LP316_08585.
  D-Mannose 1-phosphate <=> GDP-mannose. GTP + D-Mannose 1-phosphate <=> Diphosphate + GDP-mannose (R00885, EC 2.7.7.13). Catalysed by mannose-1-phosphate guanylyltransferase: LP316_08580.
  Uroporphyrinogen III <=> Precorrin 2. 2 S-Adenosyl-L-methionine + Uroporphyrinogen III <=> 2 S-Adenosyl-L-homocysteine + Precorrin 2 (R03194, EC 2.1.1.107). Catalysed by uroporphyrin-III C-methyltransferase: cobA (LP316_14075).
  Anthraniloyl-CoA <=> 2-Methylquinolin-4-ol. Anthraniloyl-CoA + 2 Malonyl-CoA <=> 2-Methylquinolin-4-ol + 3 CO2 + 3 CoA (R12049, EC 2.3.1.-). Catalysed by acyl carrier protein: acpP (LP316_10780).
  Indoleglycerol phosphate <=> Indole. Indoleglycerol phosphate <=> Indole + D-Glyceraldehyde 3-phosphate (R02340, EC 4.2.1.20). Catalysed by tryptophan synthase alpha chain: trpA; tryptophan synthase beta chain: trpB.
  L-Methionine <=> S-Adenosyl-L-methionine. Orthophosphate + Diphosphate + S-Adenosyl-L-methionine <=> ATP + L-Methionine + H2O (R00177, EC 2.5.1.6). Catalysed by S-adenosylmethionine synthetase: LP316_15545.
  Amylose <=> Starch (R02110, EC 2.4.1.18). Catalysed by 1,4-alpha-glucan branching enzyme: glgB (LP316_05800).
  Starch <=> Maltodextrin. Starch + n H2O <=> (n+1) Maltodextrin (R11261, EC 3.2.1.68). Catalysed by isoamylase: glgX (LP316_05795).
  L-Tryptophan <=> 7-Chloro-L-tryptophan. L-Tryptophan + FADH2 + Cl- + Oxygen + H+ <=> 7-Chloro-L-tryptophan + FAD + 2 H2O (R09570, EC 1.14.19.9). Catalysed by tryptophan 7-halogenase: LP316_02775, LP316_05615, LP316_09335, LP316_09350.
  dTDP-glucose <=> dTDP-4-oxo-6-deoxy-D-glucose. dTDP-glucose <=> dTDP-4-oxo-6-deoxy-D-glucose + H2O (R06513, EC 4.2.1.46). Catalysed by dTDP-glucose 4,6-dehydratase: rfbB (LP316_08575).
  L-Arogenate <=> L-Phenylalanine. L-Arogenate <=> L-Phenylalanine + H2O + CO2 (R00691, EC 4.2.1.51). Catalysed by chorismate mutase / prephenate dehydratase: pheA.
  L-Glutamate + L-Cysteine => gamma-L-Glutamyl-L-cysteine. ATP + L-Glutamate + L-Cysteine <=> ADP + Orthophosphate + gamma-L-Glutamyl-L-cysteine (R00894, EC 6.3.2.2). Catalysed by glutamate---cysteine ligase: LP316_06210.
  trans,trans-Farnesyl diphosphate <=> di-trans,poly-cis-Undecaprenyl diphosphate. trans,trans-Farnesyl diphosphate + 8 Isopentenyl diphosphate <=> di-trans,poly-cis-Undecaprenyl diphosphate + 8 Diphosphate (R06447, EC 2.5.1.31). Catalysed by undecaprenyl diphosphate synthase: uppS (LP316_09590).
  trans,trans-Farnesyl diphosphate <=> all-trans-Octaprenyl diphosphate. trans,trans-Farnesyl diphosphate + 5 Isopentenyl diphosphate <=> all-trans-Octaprenyl diphosphate + 5 Diphosphate (R09248, EC 2.5.1.90). Catalysed by octaprenyl-diphosphate synthase: ispB (LP316_04850).
  Acyl-carrier protein + Malonyl-CoA <=> Malonyl-[acyl-carrier protein]. Malonyl-CoA + Acyl-carrier protein <=> CoA + Malonyl-[acyl-carrier protein] (R01626, EC 2.3.1.39). Catalysed by [acyl-carrier-protein] S-malonyltransferase: fabD (LP316_10770).

The pathway described above: Biosynthesis of secondary metabolites - Thalassotalea sp. LPB0316
KEGG pathway thab01110
Class: Pathway map
